A KEGG organism pathway
Organism: Planococcus dechangensis (Prokaryotes > Bacteria > Bacilli > Planococcus) (part 1 of 2)
Projected from a reference pathway through KEGG orthologs, so not all of it need apply to this organism.

Reaction sequence 1:
1. Pyruvate <=> (S)-2-Acetolactate. (S)-2-Acetolactate + CO2 <=> 2 Pyruvate (R00226, EC 2.2.1.6). Catalysed by acetolactate synthase I/II/III large subunit: ilvB (H1Q58_00625), H1Q58_04095; acetolactate synthase I/III small subunit: ilvN (H1Q58_00630).
2. (S)-2-Acetolactate <=> 3-Hydroxy-3-methyl-2-oxobutanoic acid (R05071, EC 1.1.1.86). Catalysed by ketol-acid reductoisomerase: ilvC (H1Q58_00635).
3. 3-Hydroxy-3-methyl-2-oxobutanoic acid <=> (R)-2,3-Dihydroxy-3-methylbutanoate. (R)-2,3-Dihydroxy-3-methylbutanoate + NADP+ <=> 3-Hydroxy-3-methyl-2-oxobutanoic acid + NADPH + H+ (R04440, EC 1.1.1.86). Catalysed by ketol-acid reductoisomerase: ilvC.
* Alternative to steps 2-3: (S)-2-Acetolactate => (R)-2,3-Dihydroxy-3-methylbutanoate. (R)-2,3-Dihydroxy-3-methylbutanoate + NADP+ <=> (S)-2-Acetolactate + NADPH + H+ (R04439, EC 1.1.1.86). Catalysed by ketol-acid reductoisomerase: ilvC.
4. (R)-2,3-Dihydroxy-3-methylbutanoate <=> 3-Methyl-2-oxobutanoic acid. (R)-2,3-Dihydroxy-3-methylbutanoate <=> 3-Methyl-2-oxobutanoic acid + H2O (R04441, EC 4.2.1.9). Catalysed by dihydroxy-acid dehydratase: ilvD (H1Q58_04555).
5. 3-Methyl-2-oxobutanoic acid <=> L-Valine. L-Valine + 2-Oxoglutarate <=> 3-Methyl-2-oxobutanoic acid + L-Glutamate (R01214, EC 2.6.1.42). Catalysed by branched-chain amino acid aminotransferase: ilvE (H1Q58_00620), H1Q58_15920.
6. New starting compound: 2-Oxobutanoate <=> (S)-2-Aceto-2-hydroxybutanoate. Pyruvate + 2-Oxobutanoate <=> (S)-2-Aceto-2-hydroxybutanoate + CO2 (R08648, EC 2.2.1.6). Catalysed by acetolactate synthase I/II/III large subunit: ilvB, H1Q58_04095; acetolactate synthase I/III small subunit: ilvN.
7. (S)-2-Aceto-2-hydroxybutanoate <=> (R)-3-Hydroxy-3-methyl-2-oxopentanoate (R05069, EC 1.1.1.86). Catalysed by ketol-acid reductoisomerase: ilvC.
8. (R)-3-Hydroxy-3-methyl-2-oxopentanoate <=> (R)-2,3-Dihydroxy-3-methylpentanoate. (R)-2,3-Dihydroxy-3-methylpentanoate + NADP+ <=> (R)-3-Hydroxy-3-methyl-2-oxopentanoate + NADPH + H+ (R05068, EC 1.1.1.86). Catalysed by ketol-acid reductoisomerase: ilvC.
9. (R)-2,3-Dihydroxy-3-methylpentanoate <=> (S)-3-Methyl-2-oxopentanoic acid. (R)-2,3-Dihydroxy-3-methylpentanoate <=> (S)-3-Methyl-2-oxopentanoic acid + H2O (R05070, EC 4.2.1.9). Catalysed by dihydroxy-acid dehydratase: ilvD.
10. (S)-3-Methyl-2-oxopentanoic acid <=> L-Isoleucine. L-Isoleucine + 2-Oxoglutarate <=> (S)-3-Methyl-2-oxopentanoic acid + L-Glutamate (R02199, EC 2.6.1.42). Catalysed by branched-chain amino acid aminotransferase: ilvE, H1Q58_15920.

Reaction sequence 2:
1. 5-Phospho-alpha-D-ribose 1-diphosphate <=> 1-(5-Phospho-D-ribosyl)-ATP. 1-(5-Phospho-D-ribosyl)-ATP + Diphosphate <=> ATP + 5-Phospho-alpha-D-ribose 1-diphosphate (R01071, EC 2.4.2.17). Catalysed by ATP phosphoribosyltransferase: H1Q58_05520; ATP phosphoribosyltransferase regulatory subunit: hisZ (H1Q58_05515).
2. 1-(5-Phospho-D-ribosyl)-ATP <=> Phosphoribosyl-AMP. 1-(5-Phospho-D-ribosyl)-ATP + H2O <=> Phosphoribosyl-AMP + Diphosphate (R04035, EC 3.6.1.31). Catalysed by phosphoribosyl-AMP cyclohydrolase / phosphoribosyl-ATP pyrophosphohydrolase: H1Q58_05550.
3. Phosphoribosyl-AMP <=> 5-(5-Phospho-D-ribosylaminoformimino)-1-(5-phosphoribosyl)-imidazole-4-carboxamide. Phosphoribosyl-AMP + H2O <=> 5-(5-Phospho-D-ribosylaminoformimino)-1-(5-phosphoribosyl)-imidazole-4-carboxamide (R04037, EC 3.5.4.19). Catalysed by phosphoribosyl-AMP cyclohydrolase / phosphoribosyl-ATP pyrophosphohydrolase: H1Q58_05550.
4. 5-(5-Phospho-D-ribosylaminoformimino)-1-(5-phosphoribosyl)-imidazole-4-carboxamide <=> N-(5'-Phospho-D-1'-ribulosylformimino)-5-amino-1-(5''-phospho-D-ribosyl)-4-imidazolecarboxamide (R04640, EC 5.3.1.16). Catalysed by phosphoribosylformimino-5-aminoimidazole carboxamide ribotide isomerase: hisA (H1Q58_05540).
5. N-(5'-Phospho-D-1'-ribulosylformimino)-5-amino-1-(5''-phospho-D-ribosyl)-4-imidazolecarboxamide <=> D-erythro-1-(Imidazol-4-yl)glycerol 3-phosphate. N-(5'-Phospho-D-1'-ribulosylformimino)-5-amino-1-(5''-phospho-D-ribosyl)-4-imidazolecarboxamide + L-Glutamine <=> D-erythro-1-(Imidazol-4-yl)glycerol 3-phosphate + 1-(5'-Phosphoribosyl)-5-amino-4-imidazolecarboxamide + L-Glutamate (R04558, EC 4.3.2.10). Catalysed by imidazole glycerol-phosphate synthase subunit HisF: hisF (H1Q58_05545); imidazole glycerol-phosphate synthase subunit HisH: hisH (H1Q58_05535).
6. D-erythro-1-(Imidazol-4-yl)glycerol 3-phosphate <=> 3-(Imidazol-4-yl)-2-oxopropyl phosphate. D-erythro-1-(Imidazol-4-yl)glycerol 3-phosphate <=> 3-(Imidazol-4-yl)-2-oxopropyl phosphate + H2O (R03457, EC 4.2.1.19). Catalysed by imidazoleglycerol-phosphate dehydratase: hisB (H1Q58_05530).
7. 3-(Imidazol-4-yl)-2-oxopropyl phosphate <=> L-Histidinol phosphate. L-Histidinol phosphate + 2-Oxoglutarate <=> 3-(Imidazol-4-yl)-2-oxopropyl phosphate + L-Glutamate (R03243, EC 2.6.1.9). Catalysed by histidinol-phosphate aminotransferase: H1Q58_01550.
8. L-Histidinol phosphate <=> L-Histidinol. L-Histidinol phosphate + H2O <=> L-Histidinol + Orthophosphate (R03013, EC 3.1.3.15). Catalysed by histidinol-phosphatase (PHP family): hisJ (H1Q58_06440).
9. L-Histidinol <=> L-Histidinal. L-Histidinol + NAD+ <=> L-Histidinal + NADH + H+ (R03012, EC 1.1.1.23). Catalysed by histidinol dehydrogenase: hisD (H1Q58_05525).
10. L-Histidinal <=> L-Histidine. L-Histidinal + H2O + NAD+ <=> L-Histidine + NADH + H+ (R01163, EC 1.1.1.23). Catalysed by histidinol dehydrogenase: hisD.

Reaction sequence 3:
1. GTP <=> 2,5-Diamino-6-(5-phospho-D-ribosylamino)pyrimidin-4(3H)-one. GTP + 4 H2O <=> Formate + 2,5-Diamino-6-(5-phospho-D-ribosylamino)pyrimidin-4(3H)-one + 2 Orthophosphate (R00425, EC 3.5.4.25). Catalysed by 3,4-dihydroxy 2-butanone 4-phosphate synthase / GTP cyclohydrolase II: H1Q58_02215.
2. 2,5-Diamino-6-(5-phospho-D-ribosylamino)pyrimidin-4(3H)-one <=> 5-Amino-6-(5'-phosphoribosylamino)uracil. 2,5-Diamino-6-(5-phospho-D-ribosylamino)pyrimidin-4(3H)-one + H2O <=> 5-Amino-6-(5'-phosphoribosylamino)uracil + Ammonia (R03459, EC 3.5.4.26). Catalysed by diaminohydroxyphosphoribosylaminopyrimidine deaminase / 5-amino-6-(5-phosphoribosylamino)uracil reductase: ribD (H1Q58_02205).
3. 5-Amino-6-(5'-phosphoribosylamino)uracil <=> 5-Amino-6-(5'-phospho-D-ribitylamino)uracil. 5-Amino-6-(5'-phospho-D-ribitylamino)uracil + NADP+ <=> 5-Amino-6-(5'-phosphoribosylamino)uracil + NADPH + H+ (R03458, EC 1.1.1.193). Catalysed by diaminohydroxyphosphoribosylaminopyrimidine deaminase / 5-amino-6-(5-phosphoribosylamino)uracil reductase: ribD.
4. 5-Amino-6-(5'-phospho-D-ribitylamino)uracil <=> 5-Amino-6-(1-D-ribitylamino)uracil. 5-Amino-6-(5'-phospho-D-ribitylamino)uracil + H2O <=> 5-Amino-6-(1-D-ribitylamino)uracil + Orthophosphate (R07280, EC 3.1.3.104). Catalysed by 5-amino-6-(5-phospho-D-ribitylamino)uracil phosphatase: H1Q58_11020.
5. New starting compound: D-Ribulose 5-phosphate <=> L-3,4-Dihydroxybutan-2-one 4-phosphate. D-Ribulose 5-phosphate <=> L-3,4-Dihydroxybutan-2-one 4-phosphate + Formate (R07281, EC 4.1.99.12). Catalysed by 3,4-dihydroxy 2-butanone 4-phosphate synthase / GTP cyclohydrolase II: H1Q58_02215.
6. 5-Amino-6-(1-D-ribitylamino)uracil + L-3,4-Dihydroxybutan-2-one 4-phosphate <=> 6,7-Dimethyl-8-(D-ribityl)lumazine. 5-Amino-6-(1-D-ribitylamino)uracil + L-3,4-Dihydroxybutan-2-one 4-phosphate <=> 6,7-Dimethyl-8-(D-ribityl)lumazine + 2 H2O + Orthophosphate (R04457, EC 2.5.1.78). Catalysed by 6,7-dimethyl-8-ribityllumazine synthase: H1Q58_02220.
7. 6,7-Dimethyl-8-(D-ribityl)lumazine <=> Riboflavin. 2 6,7-Dimethyl-8-(D-ribityl)lumazine <=> Riboflavin + 5-Amino-6-(1-D-ribitylamino)uracil (R00066, EC 2.5.1.9). Catalysed by riboflavin synthase: ribE (H1Q58_02210).
8. Riboflavin <=> FMN. ATP + Riboflavin <=> ADP + FMN (R00549, EC 2.7.1.26). Catalysed by riboflavin kinase / FMN adenylyltransferase: ribF (H1Q58_09880).
9. FMN <=> FAD. ATP + FMN <=> Diphosphate + FAD (R00161, EC 2.7.7.2). Catalysed by riboflavin kinase / FMN adenylyltransferase: ribF.

Reaction sequence 4:
1. Chorismate <=> Isochorismate (R01717, EC 5.4.4.2). Catalysed by menaquinone-specific isochorismate synthase: H1Q58_06145.
2. Isochorismate <=> 2-Succinyl-5-enolpyruvyl-6-hydroxy-3-cyclohexene-1-carboxylate. Isochorismate + 2-Oxoglutarate <=> 2-Succinyl-5-enolpyruvyl-6-hydroxy-3-cyclohexene-1-carboxylate + CO2 (R08165, EC 2.2.1.9). Catalysed by 2-succinyl-5-enolpyruvyl-6-hydroxy-3-cyclohexene-1-carboxylate synthase: menD (H1Q58_06150).
3. 2-Succinyl-5-enolpyruvyl-6-hydroxy-3-cyclohexene-1-carboxylate <=> (1R,6R)-6-Hydroxy-2-succinylcyclohexa-2,4-diene-1-carboxylate. 2-Succinyl-5-enolpyruvyl-6-hydroxy-3-cyclohexene-1-carboxylate <=> (1R,6R)-6-Hydroxy-2-succinylcyclohexa-2,4-diene-1-carboxylate + Pyruvate (R08166, EC 4.2.99.20). Catalysed by 2-succinyl-6-hydroxy-2,4-cyclohexadiene-1-carboxylate synthase: menH (H1Q58_06155).
4. (1R,6R)-6-Hydroxy-2-succinylcyclohexa-2,4-diene-1-carboxylate <=> 2-Succinylbenzoate. 2-Succinylbenzoate + H2O <=> (1R,6R)-6-Hydroxy-2-succinylcyclohexa-2,4-diene-1-carboxylate (R04031, EC 4.2.1.113). Catalysed by o-succinylbenzoate synthase: menC (H1Q58_06170).
5. 2-Succinylbenzoate <=> 2-Succinylbenzoyl-CoA. ATP + 2-Succinylbenzoate + CoA <=> AMP + Diphosphate + 2-Succinylbenzoyl-CoA (R04030, EC 6.2.1.26). Catalysed by o-succinylbenzoate---CoA ligase: H1Q58_06165.
6. 2-Succinylbenzoyl-CoA <=> 1,4-Dihydroxy-2-naphthoyl-CoA. 2-Succinylbenzoyl-CoA <=> 1,4-Dihydroxy-2-naphthoyl-CoA + H2O (R07263, EC 4.1.3.36). Catalysed by naphthoate synthase: menB (H1Q58_06160).
7. 1,4-Dihydroxy-2-naphthoyl-CoA <=> 1,4-Dihydroxy-2-naphthoate. 1,4-Dihydroxy-2-naphthoyl-CoA + H2O <=> 1,4-Dihydroxy-2-naphthoate + CoA (R07262, EC 3.1.2.28). Catalysed by 1,4-dihydroxy-2-naphthoyl-CoA hydrolase: H1Q58_01615.
8. 1,4-Dihydroxy-2-naphthoate + all-trans-Polyprenyl diphosphate <=> Demethylmenaquinol. all-trans-Polyprenyl diphosphate + 1,4-Dihydroxy-2-naphthoate <=> Demethylmenaquinol + Diphosphate + CO2 (R10757, EC 2.5.1.74). Catalysed by 1,4-dihydroxy-2-naphthoate polyprenyltransferase: H1Q58_06140.
9. Demethylmenaquinol <=> Menaquinol. Demethylmenaquinol + S-Adenosyl-L-methionine <=> Menaquinol + S-Adenosyl-L-homocysteine (R09736, EC 2.1.1.163). Catalysed by demethylmenaquinone methyltransferase / 2-methoxy-6-polyprenyl-1,4-benzoquinol methylase: H1Q58_09360.

Reaction sequence 5:
1. D-Glyceraldehyde 3-phosphate + Pyruvate <=> 1-Deoxy-D-xylulose 5-phosphate. Pyruvate + D-Glyceraldehyde 3-phosphate <=> 1-Deoxy-D-xylulose 5-phosphate + CO2 (R05636, EC 2.2.1.7). Catalysed by 1-deoxy-D-xylulose-5-phosphate synthase: H1Q58_07730.
2. 1-Deoxy-D-xylulose 5-phosphate <=> 2-C-Methyl-D-erythritol 4-phosphate. 2-C-Methyl-D-erythritol 4-phosphate + NADP+ <=> 1-Deoxy-D-xylulose 5-phosphate + NADPH + H+ (R05688, EC 1.1.1.267). Catalysed by 1-deoxy-D-xylulose-5-phosphate reductoisomerase: H1Q58_09940.
3. 2-C-Methyl-D-erythritol 4-phosphate <=> 4-(Cytidine 5'-diphospho)-2-C-methyl-D-erythritol. 2-C-Methyl-D-erythritol 4-phosphate + CTP <=> 4-(Cytidine 5'-diphospho)-2-C-methyl-D-erythritol + Diphosphate (R05633, EC 2.7.7.60). Catalysed by 2-C-methyl-D-erythritol 4-phosphate cytidylyltransferase: ispD (H1Q58_00505).
4. 4-(Cytidine 5'-diphospho)-2-C-methyl-D-erythritol <=> 2-Phospho-4-(cytidine 5'-diphospho)-2-C-methyl-D-erythritol. 4-(Cytidine 5'-diphospho)-2-C-methyl-D-erythritol + ATP <=> 2-Phospho-4-(cytidine 5'-diphospho)-2-C-methyl-D-erythritol + ADP (R05634, EC 2.7.1.148). Catalysed by 4-diphosphocytidyl-2-C-methyl-D-erythritol kinase: H1Q58_00240.
5. 2-Phospho-4-(cytidine 5'-diphospho)-2-C-methyl-D-erythritol <=> 2-C-Methyl-D-erythritol 2,4-cyclodiphosphate. 2-Phospho-4-(cytidine 5'-diphospho)-2-C-methyl-D-erythritol <=> 2-C-Methyl-D-erythritol 2,4-cyclodiphosphate + CMP (R05637, EC 4.6.1.12). Catalysed by 2-C-methyl-D-erythritol 2,4-cyclodiphosphate synthase: H1Q58_00510.
6. 2-C-Methyl-D-erythritol 2,4-cyclodiphosphate <=> 1-Hydroxy-2-methyl-2-butenyl 4-diphosphate. 2-C-Methyl-D-erythritol 2,4-cyclodiphosphate + 2 Reduced ferredoxin <=> 1-Hydroxy-2-methyl-2-butenyl 4-diphosphate + H2O + 2 Oxidized ferredoxin (R08689, EC 1.17.7.1). Catalysed by (E)-4-hydroxy-3-methylbut-2-enyl-diphosphate synthase: ispG (H1Q58_07525). Alternatively: 1-Hydroxy-2-methyl-2-butenyl 4-diphosphate + H2O + Oxidized flavodoxin <=> 2-C-Methyl-D-erythritol 2,4-cyclodiphosphate + Reduced flavodoxin (R10859, EC 1.17.7.3). Catalysed by (E)-4-hydroxy-3-methylbut-2-enyl-diphosphate synthase: ispG.
7. 1-Hydroxy-2-methyl-2-butenyl 4-diphosphate <=> Isopentenyl diphosphate. 1-Hydroxy-2-methyl-2-butenyl 4-diphosphate + 2 Reduced ferredoxin + 2 H+ <=> Isopentenyl diphosphate + 2 Oxidized ferredoxin + H2O (R05884, EC 1.17.7.4). Catalysed by 4-hydroxy-3-methylbut-2-en-1-yl diphosphate reductase: H1Q58_07490.
8. Isopentenyl diphosphate <=> Dimethylallyl diphosphate (R01123, EC 5.3.3.2). Catalysed by isopentenyl-diphosphate Delta-isomerase: H1Q58_09405.

Reaction sequence 6:
1. Phosphoenolpyruvate + D-Erythrose 4-phosphate <=> 2-Dehydro-3-deoxy-D-arabino-heptonate 7-phosphate. Phosphoenolpyruvate + D-Erythrose 4-phosphate + H2O <=> 2-Dehydro-3-deoxy-D-arabino-heptonate 7-phosphate + Orthophosphate (R01826, EC 2.5.1.54). Catalysed by 3-deoxy-7-phosphoheptulonate synthase / chorismate mutase: H1Q58_06375.
2. 2-Dehydro-3-deoxy-D-arabino-heptonate 7-phosphate <=> 3-Dehydroquinate. 2-Dehydro-3-deoxy-D-arabino-heptonate 7-phosphate <=> 3-Dehydroquinate + Orthophosphate (R03083, EC 4.2.3.4). Catalysed by 3-dehydroquinate synthase: H1Q58_09340.
3. 3-Dehydroquinate <=> 3-Dehydroshikimate. 3-Dehydroquinate <=> 3-Dehydroshikimate + H2O (R03084, EC 4.2.1.10). Catalysed by 3-dehydroquinate dehydratase II: aroQ (H1Q58_07675).
4. 3-Dehydroshikimate <=> Shikimate. Shikimate + NADP+ <=> 3-Dehydroshikimate + NADPH + H+ (R02413, EC 1.1.1.25). Catalysed by shikimate dehydrogenase: aroE (H1Q58_07285).
5. Shikimate <=> Shikimate 3-phosphate. ATP + Shikimate <=> ADP + Shikimate 3-phosphate (R02412, EC 2.7.1.71). Catalysed by shikimate kinase: H1Q58_01700, H1Q58_07645.
6. Shikimate 3-phosphate <=> 5-O-(1-Carboxyvinyl)-3-phosphoshikimate. Phosphoenolpyruvate + Shikimate 3-phosphate <=> Orthophosphate + 5-O-(1-Carboxyvinyl)-3-phosphoshikimate (R03460, EC 2.5.1.19). Catalysed by 3-phosphoshikimate 1-carboxyvinyltransferase: aroA (H1Q58_09325).
7. 5-O-(1-Carboxyvinyl)-3-phosphoshikimate <=> Chorismate. 5-O-(1-Carboxyvinyl)-3-phosphoshikimate <=> Chorismate + Orthophosphate (R01714, EC 4.2.3.5). Catalysed by chorismate synthase: aroC (H1Q58_09345).

Reaction sequence 7:
1. Chorismate <=> Anthranilate. Chorismate + Ammonia <=> Anthranilate + Pyruvate + H2O (R00985, EC 4.1.3.27). Catalysed by anthranilate synthase component I: trpE (H1Q58_01515); anthranilate synthase component II: H1Q58_01520. Alternatively: Chorismate + L-Glutamine <=> Anthranilate + Pyruvate + L-Glutamate (R00986, EC 4.1.3.27). Catalysed by anthranilate synthase component I: trpE; anthranilate synthase component II: H1Q58_01520.
2. Anthranilate <=> N-(5-Phospho-D-ribosyl)anthranilate. N-(5-Phospho-D-ribosyl)anthranilate + Diphosphate <=> Anthranilate + 5-Phospho-alpha-D-ribose 1-diphosphate (R01073, EC 2.4.2.18). Catalysed by anthranilate phosphoribosyltransferase: trpD (H1Q58_02440).
3. N-(5-Phospho-D-ribosyl)anthranilate <=> 1-(2-Carboxyphenylamino)-1-deoxy-D-ribulose 5-phosphate (R03509, EC 5.3.1.24). Catalysed by phosphoribosylanthranilate isomerase: trpB (H1Q58_02450).
4. 1-(2-Carboxyphenylamino)-1-deoxy-D-ribulose 5-phosphate <=> Indoleglycerol phosphate. 1-(2-Carboxyphenylamino)-1-deoxy-D-ribulose 5-phosphate <=> Indoleglycerol phosphate + CO2 + H2O (R03508, EC 4.1.1.48). Catalysed by indole-3-glycerol phosphate synthase: trpC (H1Q58_02445).
5. Indoleglycerol phosphate <=> L-Tryptophan. L-Serine + Indoleglycerol phosphate <=> L-Tryptophan + D-Glyceraldehyde 3-phosphate + H2O (R02722, EC 4.2.1.20). Catalysed by tryptophan synthase alpha chain: H1Q58_02455; tryptophan synthase beta chain: trpB.

Reaction sequence 8:
1. Acetyl-CoA + Oxaloacetate <=> Citrate. Citrate + CoA <=> Acetyl-CoA + H2O + Oxaloacetate (R00351, EC 2.3.3.1, 2.3.3.5). Catalysed by citrate synthase: H1Q58_00915, citZ (H1Q58_06590).
2. Citrate <=> cis-Aconitate. Citrate <=> cis-Aconitate + H2O (R01325, EC 4.2.1.3). Catalysed by aconitate hydratase: acnA (H1Q58_08525).
3. cis-Aconitate <=> Isocitrate. Isocitrate <=> cis-Aconitate + H2O (R01900, EC 4.2.1.3). Catalysed by aconitate hydratase: acnA.
4. Isocitrate <=> Glyoxylate. Isocitrate <=> Succinate + Glyoxylate (R00479, EC 4.1.3.1). Catalysed by isocitrate/methylisocitrate lyase: aceA (H1Q58_11375).
5. Acetyl-CoA + Glyoxylate <=> (S)-Malate. (S)-Malate + CoA <=> Acetyl-CoA + H2O + Glyoxylate (R00472, EC 2.3.3.9). Catalysed by malate synthase: aceB (H1Q58_11380).
6. (S)-Malate <=> Oxaloacetate. (S)-Malate + NAD+ <=> Oxaloacetate + NADH + H+ (R00342, EC 1.1.1.37). Catalysed by malate dehydrogenase: mdh (H1Q58_06600).

Reaction sequence 9:
1. L-Aspartate <=> 4-Phospho-L-aspartate. ATP + L-Aspartate <=> ADP + 4-Phospho-L-aspartate (R00480, EC 2.7.2.4). Catalysed by aspartate kinase: H1Q58_06810, H1Q58_11305.
2. 4-Phospho-L-aspartate <=> L-Aspartate 4-semialdehyde. L-Aspartate 4-semialdehyde + Orthophosphate + NADP+ <=> 4-Phospho-L-aspartate + NADPH + H+ (R02291, EC 1.2.1.11). Catalysed by aspartate-semialdehyde dehydrogenase: H1Q58_09860.
3. L-Aspartate 4-semialdehyde <=> L-Homoserine. L-Homoserine + NAD+ <=> L-Aspartate 4-semialdehyde + NADH + H+ (R01773, EC 1.1.1.3). Catalysed by homoserine dehydrogenase: H1Q58_04545, H1Q58_11300. Alternatively: L-Homoserine + NADP+ <=> L-Aspartate 4-semialdehyde + NADPH + H+ (R01775, EC 1.1.1.3). Catalysed by homoserine dehydrogenase: H1Q58_04545, H1Q58_11300.
4. L-Homoserine <=> O-Phospho-L-homoserine. ATP + L-Homoserine <=> ADP + O-Phospho-L-homoserine (R01771, EC 2.7.1.39). Catalysed by homoserine kinase: H1Q58_11290.
5. O-Phospho-L-homoserine <=> L-Threonine. O-Phospho-L-homoserine + H2O <=> L-Threonine + Orthophosphate (R01466, EC 4.2.3.1). Catalysed by threonine synthase: H1Q58_11295.

Reaction sequence 10:
1. L-Valine <=> 3-Methyl-2-oxobutanoic acid. Reaction R01214 (ilvE, H1Q58_15920), as in step 5 of reaction sequence 1.
2. 3-Methyl-2-oxobutanoic acid <=> 2-Dehydropantoate. 5,10-Methylenetetrahydrofolate + 3-Methyl-2-oxobutanoic acid + H2O <=> Tetrahydrofolate + 2-Dehydropantoate (R01226, EC 2.1.2.11). Catalysed by 3-methyl-2-oxobutanoate hydroxymethyltransferase: panB (H1Q58_15775).
3. 2-Dehydropantoate <=> (R)-Pantoate. (R)-Pantoate + NADP+ <=> 2-Dehydropantoate + NADPH + H+ (R02472, EC 1.1.1.169). Catalysed by 2-dehydropantoate 2-reductase: H1Q58_01865, H1Q58_04450, H1Q58_10395.
4. New starting compound: L-Aspartate <=> beta-Alanine. L-Aspartate <=> beta-Alanine + CO2 (R00489, EC 4.1.1.11). Catalysed by aspartate 1-decarboxylase: panD (H1Q58_09240).
5. (R)-Pantoate + beta-Alanine <=> Pantothenate. ATP + (R)-Pantoate + beta-Alanine <=> AMP + Diphosphate + Pantothenate (R02473, EC 6.3.2.1). Catalysed by pantoate--beta-alanine ligase: H1Q58_09245.

Reaction sequence 11:
1. 3-Methyl-2-oxobutanoic acid + Acetyl-CoA <=> alpha-Isopropylmalate. alpha-Isopropylmalate + CoA <=> Acetyl-CoA + 3-Methyl-2-oxobutanoic acid + H2O (R01213, EC 2.3.3.13). Catalysed by 2-isopropylmalate synthase: H1Q58_00640.
2. alpha-Isopropylmalate <=> (2R,3S)-3-Isopropylmalate. alpha-Isopropylmalate <=> 2-Isopropylmaleate + H2O (R03968, EC 4.2.1.33). Catalysed by 3-isopropylmalate/(R)-2-methylmalate dehydratase large subunit: leuC (H1Q58_00650); 3-isopropylmalate/(R)-2-methylmalate dehydratase small subunit: leuD (H1Q58_00655). Then: (2R,3S)-3-Isopropylmalate <=> 2-Isopropylmaleate + H2O (R04001, EC 4.2.1.33). Catalysed by 3-isopropylmalate/(R)-2-methylmalate dehydratase large subunit: leuC; 3-isopropylmalate/(R)-2-methylmalate dehydratase small subunit: leuD.
3. (2R,3S)-3-Isopropylmalate => 4-Methyl-2-oxopentanoate. (2R,3S)-3-Isopropylmalate + NAD+ <=> (2S)-2-Isopropyl-3-oxosuccinate + NADH + H+ (R04426, EC 1.1.1.85). Catalysed by 3-isopropylmalate dehydrogenase: leuB (H1Q58_00645). Then: 4-Methyl-2-oxopentanoate + CO2 <=> (2S)-2-Isopropyl-3-oxosuccinate (R01652). Non-enzymatic.

Reaction sequence 12:
1. Dimethylallyl diphosphate + Isopentenyl diphosphate <=> Geranyl diphosphate. Dimethylallyl diphosphate + Isopentenyl diphosphate <=> Diphosphate + Geranyl diphosphate (R01658, EC 2.5.1.1). Catalysed by geranylgeranyl diphosphate synthase, type II: H1Q58_07725.
2. Geranyl diphosphate + Isopentenyl diphosphate <=> trans,trans-Farnesyl diphosphate. Geranyl diphosphate + Isopentenyl diphosphate <=> Diphosphate + trans,trans-Farnesyl diphosphate (R02003, EC 2.5.1.10). Catalysed by geranylgeranyl diphosphate synthase, type II: H1Q58_07725.
3. trans,trans-Farnesyl diphosphate + Isopentenyl diphosphate <=> Geranylgeranyl diphosphate. trans,trans-Farnesyl diphosphate + Isopentenyl diphosphate <=> Diphosphate + Geranylgeranyl diphosphate (R02061, EC 2.5.1.29). Catalysed by geranylgeranyl diphosphate synthase, type II: H1Q58_07725.

Reaction sequence 13:
1. L-Serine <=> O-Acetyl-L-serine. L-Serine + Acetyl-CoA <=> O-Acetyl-L-serine + CoA (R00586, EC 2.3.1.30). Catalysed by serine O-acetyltransferase: cysE (H1Q58_00520).
2. O-Acetyl-L-serine + Hydrogen sulfide <=> L-Cysteine. O-Acetyl-L-serine + Hydrogen sulfide <=> L-Cysteine + Acetate (R00897, EC 2.5.1.47). Catalysed by cysteine synthase: cysK (H1Q58_00360), cysK (H1Q58_04390).

Reaction sequence 14 (genes listed for only part of it):
1. L-Glutamate <=> L-Glutamyl-tRNA(Glu). Reaction R05578. No gene is listed for this step.
2. L-Glutamyl-tRNA(Glu) <=> (S)-4-Amino-5-oxopentanoate. L-Glutamyl-tRNA(Glu) + NADPH + H+ <=> (S)-4-Amino-5-oxopentanoate + tRNA(Glu) + NADP+ (R04109, EC 1.2.1.70). Catalysed by glutamyl-tRNA reductase: H1Q58_06890.
3. (S)-4-Amino-5-oxopentanoate <=> 5-Aminolevulinate. 5-Aminolevulinate <=> (S)-4-Amino-5-oxopentanoate (R02272, EC 5.4.3.8). Catalysed by glutamate-1-semialdehyde 2,1-aminomutase: H1Q58_05005, hemL (H1Q58_06915).
4. 5-Aminolevulinate <=> Porphobilinogen. 2 5-Aminolevulinate <=> Porphobilinogen + 2 H2O (R00036, EC 4.2.1.24). Catalysed by porphobilinogen synthase: hemB (H1Q58_06910).
5. Porphobilinogen <=> Hydroxymethylbilane. 4 Porphobilinogen + H2O <=> Hydroxymethylbilane + 4 Ammonia (R00084, EC 2.5.1.61). Catalysed by hydroxymethylbilane synthase: hemC (H1Q58_06900).
6. Hydroxymethylbilane <=> Uroporphyrinogen III. Hydroxymethylbilane <=> Uroporphyrinogen III + H2O (R03165, EC 4.2.1.75). Catalysed by uroporphyrinogen-III synthase: H1Q58_06905.
7. Uroporphyrinogen III <=> Coproporphyrinogen III. Uroporphyrinogen III <=> Coproporphyrinogen III + 4 CO2 (R03197, EC 4.1.1.37). Catalysed by uroporphyrinogen decarboxylase: hemE (H1Q58_05390).
8. Coproporphyrinogen III <=> Protoporphyrinogen IX. Coproporphyrinogen III + 2 S-Adenosyl-L-methionine <=> Protoporphyrinogen IX + 2 CO2 + 2 L-Methionine + 2 5'-Deoxyadenosine (R06895, EC 1.3.98.3). Catalysed by oxygen-independent coproporphyrinogen III oxidase: H1Q58_07350.
9. Protoporphyrinogen IX <=> Protoporphyrin. Protoporphyrinogen IX + 3 Oxygen <=> Protoporphyrin + 3 Hydrogen peroxide (R03222, EC 1.3.3.4). Catalysed by protoporphyrinogen/coproporphyrinogen III oxidase: H1Q58_01600.
10. Protoporphyrin <=> Heme. Protoporphyrin + Fe2+ <=> Heme + 2 H+ (R00310, EC 4.98.1.1). Catalysed by protoporphyrin/coproporphyrin ferrochelatase: hemH (H1Q58_05395).

Reaction sequence 15 (genes listed for only part of it):
1. L-Aspartate <=> 4-Phospho-L-aspartate. Reaction R00480 (H1Q58_06810, H1Q58_11305), as in step 1 of reaction sequence 9.
2. 4-Phospho-L-aspartate <=> L-Aspartate 4-semialdehyde. Reaction R02291 (H1Q58_09860), as in step 2 of reaction sequence 9.
3. L-Aspartate 4-semialdehyde <=> (2S,4S)-4-Hydroxy-2,3,4,5-tetrahydrodipicolinate. L-Aspartate 4-semialdehyde + Pyruvate <=> (2S,4S)-4-Hydroxy-2,3,4,5-tetrahydrodipicolinate + H2O (R10147, EC 4.3.3.7). Catalysed by 4-hydroxy-tetrahydrodipicolinate synthase: dapA (H1Q58_14610).
4. (2S,4S)-4-Hydroxy-2,3,4,5-tetrahydrodipicolinate <=> 2,3,4,5-Tetrahydrodipicolinate. 2,3,4,5-Tetrahydrodipicolinate + NAD+ + H2O <=> (2S,4S)-4-Hydroxy-2,3,4,5-tetrahydrodipicolinate + NADH + H+ (R04198, EC 1.17.1.8). Catalysed by 4-hydroxy-tetrahydrodipicolinate reductase: H1Q58_09270. Alternatively: 2,3,4,5-Tetrahydrodipicolinate + NADP+ + H2O <=> (2S,4S)-4-Hydroxy-2,3,4,5-tetrahydrodipicolinate + NADPH + H+ (R04199, EC 1.17.1.8). Catalysed by 4-hydroxy-tetrahydrodipicolinate reductase: H1Q58_09270.
5. 2,3,4,5-Tetrahydrodipicolinate <=> LL-2,6-Diaminoheptanedioate. Reaction R07613. No gene is listed for this step.
6. LL-2,6-Diaminoheptanedioate <=> meso-2,6-Diaminoheptanedioate (R02735, EC 5.1.1.7). Catalysed by diaminopimelate epimerase: dapF (H1Q58_08885).
7. meso-2,6-Diaminoheptanedioate <=> L-Lysine. meso-2,6-Diaminoheptanedioate <=> L-Lysine + CO2 (R00451, EC 4.1.1.20). Catalysed by diaminopimelate decarboxylase: lysA (H1Q58_09535).

Reaction sequence 16 (genes listed for only part of it):
1. Ammonia <=> L-Glutamine. ATP + L-Glutamate + Ammonia <=> ADP + Orthophosphate + L-Glutamine (R00253, EC 6.3.1.2). Catalysed by glutamine synthetase: glnA (H1Q58_09720).
2. L-Glutamine <=> Carbamoyl phosphate. 2 ATP + L-Glutamine + HCO3- + H2O <=> 2 ADP + Orthophosphate + L-Glutamate + Carbamoyl phosphate (R00575, EC 6.3.5.5). Catalysed by carbamoyl-phosphate synthase large subunit: H1Q58_00305, carB (H1Q58_10255); carbamoyl-phosphate synthase small subunit: H1Q58_00310, carA (H1Q58_10260).
3. Carbamoyl phosphate <=> L-Citrulline. Carbamoyl phosphate + L-Ornithine <=> Orthophosphate + L-Citrulline (R01398, EC 2.1.3.3). Catalysed by ornithine carbamoyltransferase: argF (H1Q58_00300).
4. L-Citrulline <=> N-(L-Arginino)succinate. ATP + L-Citrulline + L-Aspartate <=> AMP + Diphosphate + N-(L-Arginino)succinate (R01954, EC 6.3.4.5). Catalysed by argininosuccinate synthase: H1Q58_08445.
5. N-(L-Arginino)succinate <=> L-Arginine. N-(L-Arginino)succinate <=> Fumarate + L-Arginine (R01086, EC 4.3.2.1). Catalysed by argininosuccinate lyase: argH (H1Q58_08450).
6. L-Arginine <=> CO2 + Ammonia. Reaction R13308. No gene is listed for this step.

Reaction sequence 17:
1. Chorismate <=> Prephenate (R01715, EC 5.4.99.5). Catalysed by chorismate mutase: aroH (H1Q58_09335); chorismate mutase: H1Q58_07080; 3-deoxy-7-phosphoheptulonate synthase / chorismate mutase: H1Q58_06375.
2. Prephenate <=> Phenylpyruvate. Prephenate <=> Phenylpyruvate + H2O + CO2 (R01373, EC 4.2.1.51). Catalysed by prephenate dehydratase: pheA (H1Q58_07085).
3. Phenylpyruvate <=> L-Phenylalanine. L-Phenylalanine + 2-Oxoglutarate <=> Phenylpyruvate + L-Glutamate (R00694, EC 2.6.1.1, 2.6.1.9). Catalysed by aspartate aminotransferase: H1Q58_09220; histidinol-phosphate aminotransferase: H1Q58_01550.

Reaction sequence 18 (genes listed for only part of it):
1. D-Glucose 1-phosphate <=> ADP-glucose. ATP + D-Glucose 1-phosphate <=> Diphosphate + ADP-glucose (R00948, EC 2.7.7.27). Catalysed by glucose-1-phosphate adenylyltransferase: H1Q58_01725, H1Q58_01730.
2. ADP-glucose <=> Amylose. ADP-glucose + Amylose <=> ADP + Amylose (R02421, EC 2.4.1.21). Catalysed by starch synthase: glgA (H1Q58_01735).
3. Amylose <=> Starch (R02110, EC 2.4.1.18). Catalysed by 1,4-alpha-glucan branching enzyme: glgB (H1Q58_01720).
4. Starch <=> Maltodextrin. Reaction R11261. No gene is listed for this step.
5. Maltodextrin <=> 1-alpha-D-[(1->4)-alpha-D-Glucosyl](n-1)-alpha-D-glucopyranoside. Reaction R01824. No gene is listed for this step.
6. 1-alpha-D-[(1->4)-alpha-D-Glucosyl](n-1)-alpha-D-glucopyranoside <=> alpha,alpha-Trehalose. Reaction R11256. No gene is listed for this step.

Further reactions:
* trans,trans-Farnesyl diphosphate <=> Presqualene diphosphate. 2 trans,trans-Farnesyl diphosphate <=> Diphosphate + Presqualene diphosphate (R00702, EC 2.5.1.21, 2.5.1.96). Catalysed by farnesyl-diphosphate farnesyltransferase: H1Q58_02645; 4,4'-diapophytoene synthase: H1Q58_14405.
* Presqualene diphosphate <=> Squalene. Presqualene diphosphate + NADPH + H+ <=> Diphosphate + Squalene + NADP+ (R02872, EC 2.5.1.21). Catalysed by farnesyl-diphosphate farnesyltransferase: H1Q58_02645.
* 3-Oxo-OPC8-CoA <=> OPC6-CoA. OPC6-CoA + Acetyl-CoA <=> CoA + 3-Oxo-OPC8-CoA (R07891, EC 2.3.1.16). Catalysed by acetyl-CoA acyltransferase: H1Q58_02425, H1Q58_05710.
* 3-Oxo-OPC6-CoA <=> OPC4-CoA. OPC4-CoA + Acetyl-CoA <=> CoA + 3-Oxo-OPC6-CoA (R07895, EC 2.3.1.16). Catalysed by acetyl-CoA acyltransferase: H1Q58_02425, H1Q58_05710.
* 3-Oxo-OPC4-CoA <=> (+)-7-Isojasmonic acid CoA. (+)-7-Isojasmonic acid CoA + Acetyl-CoA <=> CoA + 3-Oxo-OPC4-CoA (R07899, EC 2.3.1.16). Catalysed by acetyl-CoA acyltransferase: H1Q58_02425, H1Q58_05710.
* 15-cis-Phytoene <=> all-trans-Phytofluene. 15-cis-Phytoene + Acceptor <=> all-trans-Phytofluene + Reduced acceptor (R09692, EC 1.3.99.28, 1.3.99.29, 1.3.99.31). Catalysed by phytoene desaturase: crtI (H1Q58_14410).
* all-trans-Phytofluene <=> all-trans-zeta-Carotene. all-trans-Phytofluene + Acceptor <=> all-trans-zeta-Carotene + Reduced acceptor (R04787, EC 1.3.99.28, 1.3.99.29, 1.3.99.31). Catalysed by phytoene desaturase: crtI.
* all-trans-zeta-Carotene <=> all-trans-Neurosporene. all-trans-zeta-Carotene + Reduced acceptor + Oxygen <=> all-trans-Neurosporene + 2 H2O + Acceptor (R04798, EC 1.3.99.26, 1.3.99.28, 1.3.99.31). Catalysed by phytoene desaturase: crtI.
* all-trans-Neurosporene <=> Lycopene. all-trans-Neurosporene + Reduced acceptor + Oxygen <=> Lycopene + Acceptor + 2 H2O (R04800, EC 1.3.99.26, 1.3.99.31). Catalysed by phytoene desaturase: crtI.
* Acetyl-CoA <=> Acetoacetyl-CoA. 2 Acetyl-CoA <=> CoA + Acetoacetyl-CoA (R00238, EC 2.3.1.16, 2.3.1.9). Catalysed by acetyl-CoA C-acetyltransferase: H1Q58_09595, H1Q58_13270; acetyl-CoA acyltransferase: H1Q58_02425, H1Q58_05710.
* 2-Phosphoglycolate <=> Glycolate. 2-Phosphoglycolate + H2O <=> Glycolate + Orthophosphate (R01334, EC 3.1.3.18). Catalysed by phosphoglycolate phosphatase: H1Q58_12240, H1Q58_14735.
* Hydrogen peroxide <=> Oxygen. 2 Hydrogen peroxide <=> Oxygen + 2 H2O (R00009, EC 1.11.1.6). Catalysed by catalase: H1Q58_01830, H1Q58_13865.
* Glycine <=> L-Serine. 5,10-Methylenetetrahydrofolate + Glycine + H2O <=> Tetrahydrofolate + L-Serine (R00945, EC 2.1.2.1). Catalysed by glycine hydroxymethyltransferase: H1Q58_13155.
* Hydroxypyruvate <=> D-Glycerate. D-Glycerate + NAD+ <=> Hydroxypyruvate + NADH + H+ (R01388, EC 1.1.1.26). Catalysed by glyoxylate reductase: H1Q58_13695.
* Glycine <=> Ammonia. Glycine + Tetrahydrofolate + NAD+ <=> 5,10-Methylenetetrahydrofolate + Ammonia + CO2 + NADH + H+ (R01221, EC 1.4.1.27). Catalysed by glycine cleavage system P protein (glycine dehydrogenase) subunit 1: gcvPA (H1Q58_07655); glycine cleavage system P protein (glycine dehydrogenase) subunit 2: gcvPB (H1Q58_07660); dihydrolipoyl dehydrogenase: lpdA (H1Q58_07785), lpdA (H1Q58_07950), lpdA (H1Q58_10605); glycine cleavage system T protein (aminomethyltransferase): gcvT (H1Q58_07650); glycine cleavage system H protein: gcvH (H1Q58_05725).
* 2-Methoxy-6-all-trans-polyprenyl-1,4-benzoquinol <=> 5-Methoxy-2-methyl-3-(all-trans-polyprenyl)benzene-1,4-diol. S-Adenosyl-L-methionine + 2-Methoxy-6-all-trans-polyprenyl-1,4-benzoquinol <=> S-Adenosyl-L-homocysteine + 5-Methoxy-2-methyl-3-(all-trans-polyprenyl)benzene-1,4-diol (R09737, EC 2.1.1.201). Catalysed by demethylmenaquinone methyltransferase / 2-methoxy-6-polyprenyl-1,4-benzoquinol methylase: H1Q58_09360.
* L-Galactose <=> L-Galactono-1,4-lactone. L-Galactose + NAD+ <=> L-Galactono-1,4-lactone + NADH + H+ (R07675, EC 1.1.1.122). Catalysed by D-threo-aldose 1-dehydrogenase: H1Q58_03790.
* Anthraniloyl-CoA <=> 2-Methylquinolin-4-ol. Anthraniloyl-CoA + 2 Malonyl-CoA <=> 2-Methylquinolin-4-ol + 3 CO2 + 3 CoA (R12049, EC 2.3.1.-). Catalysed by acyl carrier protein: H1Q58_10090.
* Indoleglycerol phosphate <=> Indole. Indoleglycerol phosphate <=> Indole + D-Glyceraldehyde 3-phosphate (R02340, EC 4.2.1.20). Catalysed by tryptophan synthase alpha chain: H1Q58_02455; tryptophan synthase beta chain: trpB.
* L-Methionine <=> S-Adenosyl-L-methionine. Orthophosphate + Diphosphate + S-Adenosyl-L-methionine <=> ATP + L-Methionine + H2O (R00177, EC 2.5.1.6). Catalysed by S-adenosylmethionine synthetase: H1Q58_06205.
* dTDP-glucose <=> dTDP-4-oxo-6-deoxy-D-glucose. dTDP-glucose <=> dTDP-4-oxo-6-deoxy-D-glucose + H2O (R06513, EC 4.2.1.46). Catalysed by dTDP-glucose 4,6-dehydratase: H1Q58_12460.
* Fe-coproporphyrin III <=> Heme. Fe-coproporphyrin III + 2 Hydrogen peroxide <=> Heme + 2 CO2 + 4 H2O (R11522, EC 1.3.98.5). Catalysed by hydrogen peroxide-dependent heme synthase: H1Q58_13390.
* L-Arogenate <=> L-Phenylalanine. L-Arogenate <=> L-Phenylalanine + H2O + CO2 (R00691, EC 4.2.1.51). Catalysed by prephenate dehydratase: pheA.
* Presqualene diphosphate <=> 4,4'-Diapophytoene. Presqualene diphosphate <=> 4,4'-Diapophytoene + Diphosphate (R09793, EC 2.5.1.96). Catalysed by 4,4'-diapophytoene synthase: H1Q58_14405.
* 4,4'-Diapophytoene <=> 4,4'-Diaponeurosporene. 4,4'-Diapophytoene + 3 FAD <=> 4,4'-Diaponeurosporene + 3 FADH2 (R07653, EC 1.3.8.2). Catalysed by 4,4'-diapophytoene desaturase: crtI (H1Q58_14415).
* trans,trans-Farnesyl diphosphate <=> di-trans,poly-cis-Undecaprenyl diphosphate. trans,trans-Farnesyl diphosphate + 8 Isopentenyl diphosphate <=> di-trans,poly-cis-Undecaprenyl diphosphate + 8 Diphosphate (R06447, EC 2.5.1.31). Catalysed by undecaprenyl diphosphate synthase: H1Q58_09950.
* trans,trans-Farnesyl diphosphate <=> all-trans-Heptaprenyl diphosphate. trans,trans-Farnesyl diphosphate + 4 Isopentenyl diphosphate <=> all-trans-Heptaprenyl diphosphate + 4 Diphosphate (R09247, EC 2.5.1.30). Catalysed by heptaprenyl diphosphate synthase component 1: H1Q58_09365; heptaprenyl diphosphate synthase component 2: hepT (H1Q58_09355).
* Acyl-carrier protein + Malonyl-CoA <=> Malonyl-[acyl-carrier protein]. Malonyl-CoA + Acyl-carrier protein <=> CoA + Malonyl-[acyl-carrier protein] (R01626, EC 2.3.1.39). Catalysed by [acyl-carrier-protein] S-malonyltransferase: fabD (H1Q58_10100).
* Acetyl-CoA <=> Malonyl-CoA. ATP + Acetyl-CoA + HCO3- <=> ADP + Orthophosphate + Malonyl-CoA (R00742, EC 6.4.1.2). Catalysed by acetyl-CoA carboxylase, biotin carboxylase subunit: accC (H1Q58_07695), H1Q58_10410; acetyl-CoA carboxylase carboxyl transferase subunit alpha: H1Q58_06570; acetyl-CoA carboxylase carboxyl transferase subunit beta: H1Q58_06565; acetyl-CoA carboxylase biotin carboxyl carrier protein: accB (H1Q58_07690), H1Q58_10405.

The pathway described above: Biosynthesis of secondary metabolites - Planococcus dechangensis
KEGG pathway pdec01110
Class: Pathway map
